One subsystem of Automatically generated from KEGG database (eljungqvist/eciGEL), a genome-scale metabolic model of an organism or community that the file does not name: 10 reactions and 5 genes.

1. ethanol:NAD+ oxidoreductase, EC 1.1.1.1, 1.1.1.71
   NAD+ + Ethanol -> NADH + H+ + Acetaldehyde  (cytosol)
   Genes: IB49_13935
   Note: Included by getKEGGModelForOrganism (using HMMs)

2. ethanol:NAD+ oxidoreductase (reversible), EC 1.1.1.1, 1.1.1.71
   NADH + H+ + Acetaldehyde -> NAD+ + Ethanol  (cytosol)
   Genes: IB49_13935
   Note: Included by getKEGGModelForOrganism (using HMMs)

3. ethanol:NAD+ oxidoreductase, EC 1.1.1.1, 1.1.1.71
   NAD+ + Ethanol -> NADH + H+ + Acetaldehyde  (cytosol)
   Genes: IB49_13915
   Note: Included by getKEGGModelForOrganism (using HMMs)

4. ethanol:NAD+ oxidoreductase (reversible), EC 1.1.1.1, 1.1.1.71
   NADH + H+ + Acetaldehyde -> NAD+ + Ethanol  (cytosol)
   Genes: IB49_13915
   Note: Included by getKEGGModelForOrganism (using HMMs)

5. ethanol:NAD+ oxidoreductase, EC 1.1.1.1, 1.1.1.71
   NAD+ + Ethanol -> NADH + H+ + Acetaldehyde  (cytosol)
   Genes: IB49_01765
   Note: Included by getKEGGModelForOrganism (using HMMs)

6. ethanol:NAD+ oxidoreductase (reversible), EC 1.1.1.1, 1.1.1.71
   NADH + H+ + Acetaldehyde -> NAD+ + Ethanol  (cytosol)
   Genes: IB49_01765
   Note: Included by getKEGGModelForOrganism (using HMMs)

7. ethanol:NAD+ oxidoreductase, EC 1.1.1.1, 1.1.1.71
   NAD+ + Ethanol -> NADH + H+ + Acetaldehyde  (cytosol)
   Genes: IB49_02205
   Note: Included by getKEGGModelForOrganism (using HMMs)

8. ethanol:NAD+ oxidoreductase (reversible), EC 1.1.1.1, 1.1.1.71
   NADH + H+ + Acetaldehyde -> NAD+ + Ethanol  (cytosol)
   Genes: IB49_02205
   Note: Included by getKEGGModelForOrganism (using HMMs)

9. D-glucose 1-epimerase, EC 5.1.3.3
   alpha-D-Glucose -> beta-D-Glucose  (cytosol)
   Genes: IB49_01380
   Note: Included by getKEGGModelForOrganism (using HMMs)

10. D-glucose 1-epimerase (reversible), EC 5.1.3.3
   beta-D-Glucose -> alpha-D-Glucose  (cytosol)
   Genes: IB49_01380
   Note: Included by getKEGGModelForOrganism (using HMMs)

Genes: IB49_13935, IB49_13915, IB49_01765, IB49_02205, IB49_01380

Subsystem: Glycolysis / Gluconeogenesis